Pathway: Metabolic pathways - Acuticoccus sp. I52.16.1 (part 2 of 9)
KEGG pathway acut01100
Organism: Acuticoccus sp. I52.16.1 (Prokaryotes > Bacteria > Alphaproteobacteria > Acuticoccus)
Derived from the reference map by orthology, which does not show that the pathway is active here.

Lysine biosynthesis, succinyl-DAP pathway, aspartate => lysine (module M00016, complete in this genome)
Step 2: 4-Phospho-L-aspartate <=> L-Aspartate 4-semialdehyde. L-Aspartate 4-semialdehyde + Orthophosphate + NADP+ <=> 4-Phospho-L-aspartate + NADPH + H+ (R02291, EC 1.2.1.11). Catalysed by aspartate-semialdehyde dehydrogenase: MRB58_10050.
Step 3: L-Aspartate 4-semialdehyde <=> (2S,4S)-4-Hydroxy-2,3,4,5-tetrahydrodipicolinate. L-Aspartate 4-semialdehyde + Pyruvate <=> (2S,4S)-4-Hydroxy-2,3,4,5-tetrahydrodipicolinate + H2O (R10147, EC 4.3.3.7). Catalysed by 4-hydroxy-tetrahydrodipicolinate synthase: MRB58_00010, MRB58_05280, MRB58_10385, dapA (MRB58_19550), MRB58_20355.
Step 4: (2S,4S)-4-Hydroxy-2,3,4,5-tetrahydrodipicolinate <=> 2,3,4,5-Tetrahydrodipicolinate. 2,3,4,5-Tetrahydrodipicolinate + NAD+ + H2O <=> (2S,4S)-4-Hydroxy-2,3,4,5-tetrahydrodipicolinate + NADH + H+ (R04198, EC 1.17.1.8). Catalysed by 4-hydroxy-tetrahydrodipicolinate reductase: dapB (MRB58_17355). Alternatively: 2,3,4,5-Tetrahydrodipicolinate + NADP+ + H2O <=> (2S,4S)-4-Hydroxy-2,3,4,5-tetrahydrodipicolinate + NADPH + H+ (R04199, EC 1.17.1.8). Catalysed by 4-hydroxy-tetrahydrodipicolinate reductase: dapB.
Step 5: 2,3,4,5-Tetrahydrodipicolinate <=> N-Succinyl-2-L-amino-6-oxoheptanedioate. Succinyl-CoA + 2,3,4,5-Tetrahydrodipicolinate + H2O <=> CoA + N-Succinyl-2-L-amino-6-oxoheptanedioate (R04365, EC 2.3.1.117). Catalysed by 2,3,4,5-tetrahydropyridine-2,6-dicarboxylate N-succinyltransferase: dapD (MRB58_15115).
Step 6: N-Succinyl-2-L-amino-6-oxoheptanedioate <=> N-Succinyl-LL-2,6-diaminoheptanedioate. N-Succinyl-LL-2,6-diaminoheptanedioate + 2-Oxoglutarate <=> N-Succinyl-2-L-amino-6-oxoheptanedioate + L-Glutamate (R04475, EC 2.6.1.17). Catalysed by acetylornithine/N-succinyldiaminopimelate aminotransferase: MRB58_12830.
Step 7: N-Succinyl-LL-2,6-diaminoheptanedioate <=> LL-2,6-Diaminoheptanedioate. N-Succinyl-LL-2,6-diaminoheptanedioate + H2O <=> Succinate + LL-2,6-Diaminoheptanedioate (R02734, EC 3.5.1.18). Catalysed by succinyl-diaminopimelate desuccinylase: dapE (MRB58_15105).
Step 8: LL-2,6-Diaminoheptanedioate <=> meso-2,6-Diaminoheptanedioate (R02735, EC 5.1.1.7). Catalysed by diaminopimelate epimerase: dapF (MRB58_09440).
Step 9: meso-2,6-Diaminoheptanedioate <=> L-Lysine. meso-2,6-Diaminoheptanedioate <=> L-Lysine + CO2 (R00451, EC 4.1.1.20). Catalysed by diaminopimelate decarboxylase: lysA (MRB58_07760).

Methionine biosynthesis, aspartate => homoserine => methionine (module M00017, complete in this genome)
Step 1: L-Aspartate <=> 4-Phospho-L-aspartate. Reaction R00480 (MRB58_06485), as in step 1 of module M00016.
Step 2: 4-Phospho-L-aspartate <=> L-Aspartate 4-semialdehyde. Reaction R02291 (MRB58_10050), as in step 2 of module M00016.
Step 3: L-Aspartate 4-semialdehyde <=> L-Homoserine. L-Homoserine + NAD+ <=> L-Aspartate 4-semialdehyde + NADH + H+ (R01773, EC 1.1.1.3). Catalysed by homoserine dehydrogenase: MRB58_14410. Alternatively: L-Homoserine + NADP+ <=> L-Aspartate 4-semialdehyde + NADPH + H+ (R01775, EC 1.1.1.3). Catalysed by homoserine dehydrogenase: MRB58_14410.
Step 4: L-Homoserine <=> O-Succinyl-L-homoserine. Succinyl-CoA + L-Homoserine <=> CoA + O-Succinyl-L-homoserine (R01777, EC 2.3.1.46). Catalysed by homoserine O-acetyltransferase/O-succinyltransferase: MRB58_07705, MRB58_20405.
Step 5: O-Succinyl-L-homoserine <=> L-Cystathionine. O-Succinyl-L-homoserine + L-Cysteine <=> L-Cystathionine + Succinate (R03260, EC 2.5.1.48). Catalysed by cystathionine gamma-synthase: MRB58_04740.
Step 6: From the product of step 3: L-Homoserine <=> O-Phospho-L-homoserine. ATP + L-Homoserine <=> ADP + O-Phospho-L-homoserine (R01771, EC 2.7.1.39). Catalysed by homoserine kinase type II: MRB58_19855.
Step 7: O-Phospho-L-homoserine <=> L-Cystathionine. Reaction R13363. No gene is listed for this step.
Step 8: L-Cystathionine <=> L-Homocysteine. L-Cystathionine + H2O <=> L-Homocysteine + Ammonia + Pyruvate (R01286, EC 4.4.1.13). Catalysed by cysteine-S-conjugate beta-lyase: metC (MRB58_00500).
Step 9: L-Homocysteine <=> L-Methionine. 5-Methyltetrahydrofolate + L-Homocysteine <=> Tetrahydrofolate + L-Methionine (R00946, EC 2.1.1.13). Catalysed by 5-methyltetrahydrofolate--homocysteine methyltransferase: metH (MRB58_09070).

Shikimate pathway, phosphoenolpyruvate + erythrose-4P => chorismate (module M00022, complete in this genome)
Step 1: Phosphoenolpyruvate + D-Erythrose 4-phosphate <=> 2-Dehydro-3-deoxy-D-arabino-heptonate 7-phosphate. Phosphoenolpyruvate + D-Erythrose 4-phosphate + H2O <=> 2-Dehydro-3-deoxy-D-arabino-heptonate 7-phosphate + Orthophosphate (R01826, EC 2.5.1.54). Catalysed by 3-deoxy-7-phosphoheptulonate synthase: MRB58_17650.
Step 2: 2-Dehydro-3-deoxy-D-arabino-heptonate 7-phosphate <=> 3-Dehydroquinate. 2-Dehydro-3-deoxy-D-arabino-heptonate 7-phosphate <=> 3-Dehydroquinate + Orthophosphate (R03083, EC 4.2.3.4). Catalysed by 3-dehydroquinate synthase: aroB (MRB58_17565).
Step 3: 3-Dehydroquinate <=> 3-Dehydroshikimate. 3-Dehydroquinate <=> 3-Dehydroshikimate + H2O (R03084, EC 4.2.1.10). Catalysed by 3-dehydroquinate dehydratase II: MRB58_05630, MRB58_14045, aroQ (MRB58_16710).
Step 4: 3-Dehydroshikimate <=> Shikimate. Shikimate + NADP+ <=> 3-Dehydroshikimate + NADPH + H+ (R02413, EC 1.1.1.25). Catalysed by shikimate dehydrogenase: MRB58_09855.
Step 5: Shikimate <=> Shikimate 3-phosphate. ATP + Shikimate <=> ADP + Shikimate 3-phosphate (R02412, EC 2.7.1.71). Catalysed by shikimate kinase: MRB58_17570.
Step 6: Shikimate 3-phosphate <=> 5-O-(1-Carboxyvinyl)-3-phosphoshikimate. Phosphoenolpyruvate + Shikimate 3-phosphate <=> Orthophosphate + 5-O-(1-Carboxyvinyl)-3-phosphoshikimate (R03460, EC 2.5.1.19). Catalysed by 3-phosphoshikimate 1-carboxyvinyltransferase: aroA (MRB58_16980).
Step 7: 5-O-(1-Carboxyvinyl)-3-phosphoshikimate <=> Chorismate. 5-O-(1-Carboxyvinyl)-3-phosphoshikimate <=> Chorismate + Orthophosphate (R01714, EC 4.2.3.5). Catalysed by chorismate synthase: aroC (MRB58_14320).

UDP-MurNAc biosynthesis, Fru-6P => UDP-MurNAc (module M00995, complete in this genome)
Step 1: D-Fructose 6-phosphate <=> D-Glucosamine 6-phosphate. L-Glutamine + D-Fructose 6-phosphate <=> L-Glutamate + D-Glucosamine 6-phosphate (R00768, EC 2.6.1.16). Catalysed by glutamine---fructose-6-phosphate transaminase (isomerizing): MRB58_03235, glmS (MRB58_22750).
Step 2: D-Glucosamine 6-phosphate <=> alpha-D-Glucosamine 1-phosphate. alpha-D-Glucosamine 1-phosphate <=> D-Glucosamine 6-phosphate (R02060, EC 5.4.2.10). Catalysed by phosphoglucosamine mutase: glmM (MRB58_09135).
Step 3: alpha-D-Glucosamine 1-phosphate <=> N-Acetyl-alpha-D-glucosamine 1-phosphate. Acetyl-CoA + alpha-D-Glucosamine 1-phosphate <=> CoA + N-Acetyl-alpha-D-glucosamine 1-phosphate (R05332, EC 2.3.1.157). Catalysed by bifunctional UDP-N-acetylglucosamine pyrophosphorylase / glucosamine-1-phosphate N-acetyltransferase: glmU (MRB58_22760).
Step 4: N-Acetyl-alpha-D-glucosamine 1-phosphate <=> UDP-N-acetyl-alpha-D-glucosamine. UTP + N-Acetyl-alpha-D-glucosamine 1-phosphate <=> Diphosphate + UDP-N-acetyl-alpha-D-glucosamine (R00416, EC 2.7.7.23). Catalysed by bifunctional UDP-N-acetylglucosamine pyrophosphorylase / glucosamine-1-phosphate N-acetyltransferase: glmU.
Step 5: UDP-N-acetyl-alpha-D-glucosamine <=> UDP-N-acetyl-3-(1-carboxyvinyl)-D-glucosamine. Phosphoenolpyruvate + UDP-N-acetyl-alpha-D-glucosamine <=> UDP-N-acetyl-3-(1-carboxyvinyl)-D-glucosamine + Orthophosphate (R00660, EC 2.5.1.7). Catalysed by UDP-N-acetylglucosamine 1-carboxyvinyltransferase: murA (MRB58_13530).
Step 6: UDP-N-acetyl-3-(1-carboxyvinyl)-D-glucosamine <=> UDP-N-acetylmuramate. UDP-N-acetylmuramate + NAD+ <=> UDP-N-acetyl-3-(1-carboxyvinyl)-D-glucosamine + NADH + H+ (R03191, EC 1.3.1.98). Catalysed by UDP-N-acetylmuramate dehydrogenase: murB (MRB58_17450). Alternatively: UDP-N-acetylmuramate + NADP+ <=> UDP-N-acetyl-3-(1-carboxyvinyl)-D-glucosamine + NADPH + H+ (R03192, EC 1.3.1.98). Catalysed by UDP-N-acetylmuramate dehydrogenase: murB.

Ornithine biosynthesis, glutamate => ornithine (module M00028, complete in this genome)
Step 1: L-Glutamate <=> N-Acetyl-L-glutamate. Acetyl-CoA + L-Glutamate <=> CoA + N-Acetyl-L-glutamate (R00259, EC 2.3.1.1). Catalysed by glutamate N-acetyltransferase / amino-acid N-acetyltransferase: argJ (MRB58_15245).
Step 2: N-Acetyl-L-glutamate <=> N-Acetyl-L-glutamate 5-phosphate. ATP + N-Acetyl-L-glutamate <=> ADP + N-Acetyl-L-glutamate 5-phosphate (R02649, EC 2.7.2.8). Catalysed by acetylglutamate kinase: argB (MRB58_15125).
Step 3: N-Acetyl-L-glutamate 5-phosphate <=> N-Acetyl-L-glutamate 5-semialdehyde. N-Acetyl-L-glutamate 5-semialdehyde + Orthophosphate + NADP+ <=> N-Acetyl-L-glutamate 5-phosphate + NADPH + H+ (R03443, EC 1.2.1.38). Catalysed by N-acetyl-gamma-glutamyl-phosphate reductase: argC (MRB58_14380).
Step 4: N-Acetyl-L-glutamate 5-semialdehyde <=> N-Acetylornithine. N-Acetylornithine + 2-Oxoglutarate <=> N-Acetyl-L-glutamate 5-semialdehyde + L-Glutamate (R02283, EC 2.6.1.11). Catalysed by acetylornithine/N-succinyldiaminopimelate aminotransferase: MRB58_12830.
Step 5: N-Acetylornithine <=> L-Ornithine. N-Acetylornithine + H2O <=> Acetate + L-Ornithine (R00669, EC 3.5.1.16). Catalysed by acetylornithine deacetylase: argE (MRB58_06165), MRB58_11915, argE (MRB58_13995), argE (MRB58_24360). Alternatively: N-Acetylornithine + L-Glutamate <=> L-Ornithine + N-Acetyl-L-glutamate (R02282, EC 2.3.1.35). Catalysed by glutamate N-acetyltransferase / amino-acid N-acetyltransferase: argJ.

Glyoxylate cycle (module M00012, complete in this genome)
Step 1: Acetyl-CoA + Oxaloacetate <=> Citrate. Reaction R00351 (gltA), as in step 1 of module M00009.
Step 2: Citrate <=> cis-Aconitate. Reaction R01325 (acnA), as in step 2 of module M00009.
Step 3: cis-Aconitate <=> Isocitrate. Reaction R01900 (acnA), as in step 2 of module M00009.
Step 4: Isocitrate <=> Glyoxylate. Isocitrate <=> Succinate + Glyoxylate (R00479, EC 4.1.3.1). Catalysed by isocitrate/methylisocitrate lyase: aceA (MRB58_08355).
Step 5: Acetyl-CoA + Glyoxylate <=> (S)-Malate. (S)-Malate + CoA <=> Acetyl-CoA + H2O + Glyoxylate (R00472, EC 2.3.3.9). Catalysed by malate synthase: MRB58_10070, MRB58_24545.
Step 6: (S)-Malate <=> Oxaloacetate. Reaction R00342 (mdh), as in step 10 of module M00009.

Glycolysis, core module involving three-carbon compounds (module M00002, complete in this genome)
Step 1: Glycerone phosphate <=> D-Glyceraldehyde 3-phosphate. D-Glyceraldehyde 3-phosphate <=> Glycerone phosphate (R01015, EC 5.3.1.1). Catalysed by triosephosphate isomerase (TIM): tpiA (MRB58_15525).
Step 2: D-Glyceraldehyde 3-phosphate <=> 3-Phospho-D-glyceroyl phosphate. D-Glyceraldehyde 3-phosphate + Orthophosphate + NAD+ <=> 3-Phospho-D-glyceroyl phosphate + NADH + H+ (R01061, EC 1.2.1.12). Catalysed by glyceraldehyde 3-phosphate dehydrogenase (phosphorylating): gap (MRB58_18095).
Step 3: 3-Phospho-D-glyceroyl phosphate <=> 3-Phospho-D-glycerate. ATP + 3-Phospho-D-glycerate <=> ADP + 3-Phospho-D-glyceroyl phosphate (R01512, EC 2.7.2.3). Catalysed by phosphoglycerate kinase: MRB58_18130.
Step 4: 3-Phospho-D-glycerate <=> 2-Phospho-D-glycerate. 2-Phospho-D-glycerate <=> 3-Phospho-D-glycerate (R01518, EC 5.4.2.12). Catalysed by 2,3-bisphosphoglycerate-independent phosphoglycerate mutase: gpmI (MRB58_00670).
Step 5: 2-Phospho-D-glycerate <=> Phosphoenolpyruvate. 2-Phospho-D-glycerate <=> Phosphoenolpyruvate + H2O (R00658, EC 4.2.1.11). Catalysed by enolase 1/2/3: eno (MRB58_19160).
Step 6: Phosphoenolpyruvate <=> Pyruvate. ATP + Pyruvate <=> ADP + Phosphoenolpyruvate (R00200, EC 2.7.1.40). Catalysed by pyruvate kinase: pyk (MRB58_05925), pyk (MRB58_06980).

Lycopene biosynthesis, geranylgeranyl-PP => lycopene (module M00097, complete in this genome)
Step 1: Geranylgeranyl diphosphate <=> Prephytoene diphosphate. 2 Geranylgeranyl diphosphate <=> Diphosphate + Prephytoene diphosphate (R02065, EC 2.5.1.32). Catalysed by 15-cis-phytoene synthase: MRB58_16500, MRB58_21945.
Step 2: Prephytoene diphosphate <=> 15-cis-Phytoene. Prephytoene diphosphate <=> Diphosphate + 15-cis-Phytoene (R04218, EC 2.5.1.32). Catalysed by 15-cis-phytoene synthase: MRB58_16500, MRB58_21945.
Step 3: 15-cis-Phytoene <=> 15,9'-dicis-Phytofluene. Reaction R09653. No gene is listed for this step.
Step 4: 15,9'-dicis-Phytofluene <=> 9,15,9'-tricis-zeta-Carotene. Reaction R09654. No gene is listed for this step.
Step 5: 9,15,9'-tricis-zeta-Carotene <=> 9,9'-dicis-zeta-Carotene. Reaction R09655. No gene is listed for this step.
Step 6: 9,9'-dicis-zeta-Carotene <=> 7,9,9'-tricis-Neurosporene. Reaction R09656. No gene is listed for this step.
Step 7: 7,9,9'-tricis-Neurosporene <=> 7,9,7',9'-tetracis-Lycopene. Reaction R09658. No gene is listed for this step.
Step 8: 7,9,7',9'-tetracis-Lycopene <=> Lycopene. Reaction R07512. No gene is listed for this step.
Step 9: From the product of step 2: 15-cis-Phytoene <=> all-trans-Phytofluene. 15-cis-Phytoene + Acceptor <=> all-trans-Phytofluene + Reduced acceptor (R09692, EC 1.3.99.28, 1.3.99.29, 1.3.99.31). Catalysed by phytoene desaturase: MRB58_16505.
Step 10: all-trans-Phytofluene <=> all-trans-zeta-Carotene. all-trans-Phytofluene + Acceptor <=> all-trans-zeta-Carotene + Reduced acceptor (R04787, EC 1.3.99.28, 1.3.99.29, 1.3.99.31). Catalysed by phytoene desaturase: MRB58_16505.
Step 11: all-trans-zeta-Carotene <=> all-trans-Neurosporene. all-trans-zeta-Carotene + Reduced acceptor + Oxygen <=> all-trans-Neurosporene + 2 H2O + Acceptor (R04798, EC 1.3.99.26, 1.3.99.28, 1.3.99.31). Catalysed by phytoene desaturase: MRB58_16505.
Step 12: all-trans-Neurosporene <=> Lycopene. all-trans-Neurosporene + Reduced acceptor + Oxygen <=> Lycopene + Acceptor + 2 H2O (R04800, EC 1.3.99.26, 1.3.99.31). Catalysed by phytoene desaturase: MRB58_16505.

Adenine ribonucleotide degradation, AMP => Urate (module M00958, complete in this genome)
Step 1: AMP <=> IMP. Reaction R00181. No gene is listed for this step.
Step 2: IMP <=> Inosine. IMP + H2O <=> Inosine + Orthophosphate (R01126, EC 3.1.3.5). Catalysed by 5'/3'-nucleotidase: surE (MRB58_19775).
Step 3: From the substrate of step 1: AMP <=> Adenosine. AMP + H2O <=> Adenosine + Orthophosphate (R00183, EC 3.1.3.5). Catalysed by 5'/3'-nucleotidase: surE.
Step 4: Adenosine <=> Inosine. Adenosine + H2O <=> Inosine + Ammonia (R01560, EC 3.5.4.4). Catalysed by purine-nucleoside/S-methyl-5'-thioadenosine phosphorylase / adenosine deaminase: pgeF (MRB58_18765).
Step 5: Inosine <=> Hypoxanthine. Inosine + Orthophosphate <=> Hypoxanthine + alpha-D-Ribose 1-phosphate (R01863, EC 2.4.2.1). Catalysed by purine-nucleoside/S-methyl-5'-thioadenosine phosphorylase / adenosine deaminase: pgeF.
Step 6: Hypoxanthine <=> Xanthine. Hypoxanthine + NAD+ + H2O <=> Xanthine + NADH + H+ (R01768, EC 1.17.1.4). Catalysed by xanthine dehydrogenase YagR molybdenum-binding subunit: MRB58_14575, MRB58_19050, MRB58_20050; xanthine dehydrogenase YagS FAD-binding subunit: MRB58_14580, MRB58_19045, MRB58_20055; xanthine dehydrogenase small subunit: xdhA (MRB58_16220); xanthine dehydrogenase large subunit: xdhB (MRB58_09170); xanthine dehydrogenase YagT iron-sulfur-binding subunit: paoA (MRB58_14585), MRB58_19040, MRB58_20060.
Step 7: Xanthine <=> Urate. Xanthine + NAD+ + H2O <=> Urate + NADH + H+ (R02103, EC 1.17.1.4). Catalysed by xanthine dehydrogenase YagR molybdenum-binding subunit: MRB58_14575, MRB58_19050, MRB58_20050; xanthine dehydrogenase YagS FAD-binding subunit: MRB58_14580, MRB58_19045, MRB58_20055; xanthine dehydrogenase small subunit: xdhA; xanthine dehydrogenase large subunit: xdhB; xanthine dehydrogenase YagT iron-sulfur-binding subunit: paoA, MRB58_19040, MRB58_20060.

Guanine ribonucleotide biosynthesis, IMP => GDP,GTP (module M00050, complete in this genome)
Step 1: IMP <=> Xanthosine 5'-phosphate. IMP + NAD+ + H2O <=> Xanthosine 5'-phosphate + NADH + H+ (R01130, EC 1.1.1.205). Catalysed by IMP dehydrogenase: guaB (MRB58_02390).
Step 2: Xanthosine 5'-phosphate <=> GMP. ATP + Xanthosine 5'-phosphate + Ammonia <=> AMP + Diphosphate + GMP (R01230, EC 6.3.5.2). Catalysed by GMP synthase (glutamine-hydrolysing): MRB58_16440, guaA (MRB58_21950). Alternatively: ATP + Xanthosine 5'-phosphate + L-Glutamine + H2O <=> AMP + Diphosphate + GMP + L-Glutamate (R01231, EC 6.3.5.2). Catalysed by GMP synthase (glutamine-hydrolysing): MRB58_16440, guaA.
Step 3: GMP <=> GDP. ATP + GMP <=> ADP + GDP (R00332, EC 2.7.4.8). Catalysed by guanylate kinase: gmk (MRB58_18910).
Step 4: GDP <=> GTP. ATP + GDP <=> ADP + GTP (R00330, EC 2.7.4.6). Catalysed by nucleoside-diphosphate kinase: ndk (MRB58_04585).

Pyrimidine ribonucleotide biosynthesis, UMP => UDP/UTP,CDP/CTP (module M00052, complete in this genome)
Step 1: UMP <=> UDP. ATP + UMP <=> ADP + UDP (R00158, EC 2.7.4.22). Catalysed by uridylate kinase: pyrH (MRB58_00955).
Step 2: UDP <=> UTP. ATP + UDP <=> ADP + UTP (R00156, EC 2.7.4.6). Catalysed by nucleoside-diphosphate kinase: ndk.
Step 3: UTP <=> CTP. ATP + UTP + Ammonia <=> ADP + Orthophosphate + CTP (R00571, EC 6.3.4.2). Catalysed by CTP synthase: MRB58_03500. Alternatively: ATP + UTP + L-Glutamine + H2O <=> ADP + Orthophosphate + CTP + L-Glutamate (R00573, EC 6.3.4.2). Catalysed by CTP synthase: MRB58_03500.
Step 4: CTP <=> CDP. ATP + CDP <=> ADP + CTP (R00570, EC 2.7.4.6). Catalysed by nucleoside-diphosphate kinase: ndk.

Histidine degradation, histidine => N-formiminoglutamate => glutamate (module M00045, complete in this genome)
Step 1: L-Histidine <=> Urocanate. L-Histidine <=> Urocanate + Ammonia (R01168, EC 4.3.1.3). Catalysed by histidine ammonia-lyase: hutH (MRB58_14720).
Step 2: Urocanate <=> 4-Imidazolone-5-propanoate. 4-Imidazolone-5-propanoate <=> Urocanate + H2O (R02914, EC 4.2.1.49). Catalysed by urocanate hydratase: MRB58_14715.
Step 3: 4-Imidazolone-5-propanoate <=> N-Formimino-L-glutamate. 4-Imidazolone-5-propanoate + H2O <=> N-Formimino-L-glutamate (R02288, EC 3.5.2.7). Catalysed by imidazolonepropionase: hutI (MRB58_14725), hutI (MRB58_17180).
Step 4: N-Formimino-L-glutamate <=> N-Formyl-L-glutamate. N-Formimino-L-glutamate + H2O <=> N-Formyl-L-glutamate + Ammonia (R02286, EC 3.5.3.13). Catalysed by formimidoylglutamate deiminase: MRB58_02040, MRB58_14730.
Step 5: N-Formyl-L-glutamate <=> L-Glutamate. N-Formyl-L-glutamate + H2O <=> Formate + L-Glutamate (R00525, EC 3.5.1.68). Catalysed by N-formylglutamate deformylase: hutG (MRB58_17175).

Pentose phosphate pathway, non-oxidative phase, fructose-6P => ribose-5P (module M00007, complete in this genome)
Step 1: D-Fructose 6-phosphate + D-Glyceraldehyde 3-phosphate <=> D-Erythrose 4-phosphate + D-Xylulose 5-phosphate (R01067, EC 2.2.1.1). Catalysed by transketolase: tkt (MRB58_12005), MRB58_12040, MRB58_12045, tkt (MRB58_18020).
Step 2: D-Erythrose 4-phosphate + D-Fructose 6-phosphate <=> Sedoheptulose 7-phosphate + D-Glyceraldehyde 3-phosphate. Sedoheptulose 7-phosphate + D-Glyceraldehyde 3-phosphate <=> D-Erythrose 4-phosphate + D-Fructose 6-phosphate (R08575, EC 2.2.1.2). Catalysed by transaldolase: fsa (MRB58_13440).
Step 3: Sedoheptulose 7-phosphate + D-Glyceraldehyde 3-phosphate <=> D-Ribose 5-phosphate + D-Xylulose 5-phosphate (R01641, EC 2.2.1.1). Catalysed by transketolase: tkt, MRB58_12040, MRB58_12045.
Step 4: D-Xylulose 5-phosphate <=> D-Ribulose 5-phosphate. D-Ribulose 5-phosphate <=> D-Xylulose 5-phosphate (R01529, EC 5.1.3.1). Catalysed by ribulose-phosphate 3-epimerase: rpe (MRB58_20740).
Step 5: D-Ribulose 5-phosphate <=> D-Ribose 5-phosphate. D-Ribose 5-phosphate <=> D-Ribulose 5-phosphate (R01056, EC 5.3.1.6). Catalysed by ribose 5-phosphate isomerase A: rpiA (MRB58_00100).

Coenzyme A biosynthesis, pantothenate => CoA (module M00120, complete in this genome)
Step 1: Pantothenate <=> D-4'-Phosphopantothenate. ATP + Pantothenate <=> ADP + D-4'-Phosphopantothenate (R03018, EC 2.7.1.33). Catalysed by type I pantothenate kinase: coaA (MRB58_10115).
Step 2: D-4'-Phosphopantothenate <=> (R)-4'-Phosphopantothenoyl-L-cysteine. CTP + D-4'-Phosphopantothenate + L-Cysteine <=> CMP + Diphosphate + (R)-4'-Phosphopantothenoyl-L-cysteine (R04231, EC 6.3.2.5). Catalysed by phosphopantothenoylcysteine decarboxylase / phosphopantothenate---cysteine ligase: coaBC (MRB58_09640).
Step 3: (R)-4'-Phosphopantothenoyl-L-cysteine <=> Pantetheine 4'-phosphate. (R)-4'-Phosphopantothenoyl-L-cysteine <=> Pantetheine 4'-phosphate + CO2 (R03269, EC 4.1.1.36). Catalysed by phosphopantothenoylcysteine decarboxylase / phosphopantothenate---cysteine ligase: coaBC.
Step 4: Pantetheine 4'-phosphate <=> Dephospho-CoA. ATP + Pantetheine 4'-phosphate <=> Diphosphate + Dephospho-CoA (R03035, EC 2.7.7.3). Catalysed by pantetheine-phosphate adenylyltransferase: coaD (MRB58_19135).
Step 5: Dephospho-CoA <=> CoA. ATP + Dephospho-CoA <=> ADP + CoA (R00130, EC 2.7.1.24). Catalysed by dephospho-CoA kinase: coaE (MRB58_09850).

Molybdenum cofactor biosynthesis, GTP => molybdenum cofactor (module M00880, complete in this genome)
Step 1: GTP <=> (8S)-3',8-Cyclo-7,8-dihydroguanosine 5'-triphosphate. GTP + S-Adenosyl-L-methionine + Reduced acceptor <=> (8S)-3',8-Cyclo-7,8-dihydroguanosine 5'-triphosphate + 5'-Deoxyadenosine + L-Methionine + Acceptor (R09394, EC 4.1.99.22). Catalysed by GTP 3',8-cyclase: moaA (MRB58_15470).
Step 2: (8S)-3',8-Cyclo-7,8-dihydroguanosine 5'-triphosphate <=> Precursor Z. (8S)-3',8-Cyclo-7,8-dihydroguanosine 5'-triphosphate + H2O <=> Precursor Z + Diphosphate (R11372, EC 4.6.1.17). Catalysed by cyclic pyranopterin monophosphate synthase: moaC (MRB58_15505).
Step 3: Precursor Z <=> Molybdopterin. Precursor Z + 2 Thiocarboxy-[sulfur-carrier protein] <=> Molybdopterin + 2 Sulfur-carrier protein (R09395, EC 2.8.1.12). Catalysed by molybdopterin synthase catalytic subunit: MRB58_07060.
Step 4: Molybdopterin <=> Adenylated molybdopterin. ATP + Molybdopterin <=> Diphosphate + Adenylated molybdopterin (R09726, EC 2.7.7.75). Catalysed by molybdopterin adenylyltransferase: moaB (MRB58_21850).
Step 5: Adenylated molybdopterin <=> Molybdoenzyme molybdenum cofactor. Adenylated molybdopterin + Molybdate <=> Molybdoenzyme molybdenum cofactor + AMP + H2O (R09735, EC 2.10.1.1). Catalysed by molybdopterin molybdotransferase: MRB58_15500, MRB58_21795, MRB58_23155.

GABA (gamma-Aminobutyrate) shunt (module M00027, complete in this genome)
Step 1: L-Glutamate <=> 4-Aminobutanoate. L-Glutamate <=> 4-Aminobutanoate + CO2 (R00261, EC 4.1.1.15). Catalysed by glutamate decarboxylase: MRB58_11775.
Step 2: 4-Aminobutanoate <=> Succinate semialdehyde. 4-Aminobutanoate + Pyruvate <=> Succinate semialdehyde + L-Alanine (R10178, EC 2.6.1.96). Catalysed by 4-aminobutyrate---pyruvate transaminase: MRB58_04470.
Step 3: Succinate semialdehyde <=> Succinate. Succinate semialdehyde + NAD+ + H2O <=> Succinate + NADH + H+ (R00713, EC 1.2.1.16). Catalysed by succinate-semialdehyde dehydrogenase / glutarate-semialdehyde dehydrogenase: MRB58_11100, MRB58_22105. Alternatively: Succinate semialdehyde + NADP+ + H2O <=> Succinate + NADPH + H+ (R00714, EC 1.2.1.16, 1.2.1.79). Catalysed by succinate-semialdehyde dehydrogenase / glutarate-semialdehyde dehydrogenase: MRB58_11100, MRB58_22105.

Adenine ribonucleotide biosynthesis, IMP => ADP,ATP (module M00049, complete in this genome)
Step 1: IMP <=> N6-(1,2-Dicarboxyethyl)-AMP. GTP + IMP + L-Aspartate <=> GDP + Orthophosphate + N6-(1,2-Dicarboxyethyl)-AMP (R01135, EC 6.3.4.4). Catalysed by adenylosuccinate synthase: MRB58_13750.
Step 2: N6-(1,2-Dicarboxyethyl)-AMP <=> AMP. N6-(1,2-Dicarboxyethyl)-AMP <=> Fumarate + AMP (R01083, EC 4.3.2.2). Catalysed by adenylosuccinate lyase: purB.
Step 3: AMP <=> ADP. ATP + AMP <=> 2 ADP (R00127, EC 2.7.4.3). Catalysed by adenylate kinase: MRB58_05115.
Step 4: ADP <=> ATP. ATP + NDP <=> ADP + Nucleoside triphosphate (R00331, EC 2.7.4.6). Catalysed by nucleoside-diphosphate kinase: ndk.

C1-unit interconversion, prokaryotes (module M00140, complete in this genome)
Step 1: Tetrahydrofolate <=> 5,10-Methylenetetrahydrofolate. 5,10-Methylenetetrahydrofolate + Glycine + H2O <=> Tetrahydrofolate + L-Serine (R00945, EC 2.1.2.1). Catalysed by glycine hydroxymethyltransferase: MRB58_18420.
Step 2: 5,10-Methylenetetrahydrofolate <=> 5,10-Methenyltetrahydrofolate. 5,10-Methylenetetrahydrofolate + NADP+ <=> 5,10-Methenyltetrahydrofolate + NADPH (R01220, EC 1.5.1.5). Catalysed by methylenetetrahydrofolate dehydrogenase (NADP+) / methenyltetrahydrofolate cyclohydrolase: folD (MRB58_01005).
Step 3: 5,10-Methenyltetrahydrofolate <=> 10-Formyltetrahydrofolate. 5,10-Methenyltetrahydrofolate + H2O <=> 10-Formyltetrahydrofolate + H+ (R01655, EC 3.5.4.9). Catalysed by methylenetetrahydrofolate dehydrogenase (NADP+) / methenyltetrahydrofolate cyclohydrolase: folD.
Step 4: 10-Formyltetrahydrofolate <=> Tetrahydrofolate. Tetrahydrofolate + Formate + ATP <=> ADP + Orthophosphate + 10-Formyltetrahydrofolate (R00943, EC 6.3.4.3). Catalysed by formate--tetrahydrofolate ligase: MRB58_01295.

Glycine cleavage system (module M00621, complete in this genome)
Step 1: Glycine + Lipoylprotein <=> [Protein]-S8-aminomethyldihydrolipoyllysine + CO2 (R03425, EC 1.4.4.2). Catalysed by glycine cleavage system P protein (glycine dehydrogenase) subunit 1: gcvPA (MRB58_00720); glycine cleavage system P protein (glycine dehydrogenase) subunit 2: gcvPB (MRB58_00715).
Step 2: [Protein]-S8-aminomethyldihydrolipoyllysine + Tetrahydrofolate <=> Dihydrolipoylprotein + 5,10-Methylenetetrahydrofolate + Ammonia (R04125, EC 2.1.2.10). Catalysed by glycine cleavage system T protein (aminomethyltransferase): gcvT (MRB58_00740).
Step 3: Dihydrolipoylprotein <=> Lipoylprotein. Dihydrolipoylprotein + NAD+ <=> Lipoylprotein + NADH + H+ (R03815, EC 1.8.1.4). Catalysed by dihydrolipoyl dehydrogenase: lpdA, MRB58_07670.
Step 4: From the substrate of step 2: Glycine + Tetrahydrofolate <=> Ammonia + 5,10-Methylenetetrahydrofolate. Glycine + Tetrahydrofolate + NAD+ <=> 5,10-Methylenetetrahydrofolate + Ammonia + CO2 + NADH + H+ (R01221, EC 1.4.1.27). Catalysed by glycine cleavage system P protein (glycine dehydrogenase) subunit 1: gcvPA; glycine cleavage system P protein (glycine dehydrogenase) subunit 2: gcvPB; dihydrolipoyl dehydrogenase: lpdA, MRB58_07670; glycine cleavage system T protein (aminomethyltransferase): gcvT; glycine cleavage system H protein: gcvH (MRB58_00735).

Leucine biosynthesis, 2-oxoisovalerate => 2-oxoisocaproate (module M00432, complete in this genome)
Step 1: 3-Methyl-2-oxobutanoic acid + Acetyl-CoA <=> alpha-Isopropylmalate. alpha-Isopropylmalate + CoA <=> Acetyl-CoA + 3-Methyl-2-oxobutanoic acid + H2O (R01213, EC 2.3.3.13). Catalysed by 2-isopropylmalate synthase: MRB58_05465.
Step 2: alpha-Isopropylmalate => (2R,3S)-3-Isopropylmalate. alpha-Isopropylmalate <=> 2-Isopropylmaleate + H2O (R03968, EC 4.2.1.33). Catalysed by 3-isopropylmalate/(R)-2-methylmalate dehydratase large subunit: MRB58_04100, leuC (MRB58_07855), leuC (MRB58_08170); 3-isopropylmalate/(R)-2-methylmalate dehydratase small subunit: MRB58_04095, leuD (MRB58_08175), leuD (MRB58_18030). Then: (2R,3S)-3-Isopropylmalate <=> 2-Isopropylmaleate + H2O (R04001, EC 4.2.1.33). Catalysed by 3-isopropylmalate/(R)-2-methylmalate dehydratase large subunit: MRB58_04100, leuC; 3-isopropylmalate/(R)-2-methylmalate dehydratase small subunit: MRB58_04095, leuD.
Step 3: (2R,3S)-3-Isopropylmalate <=> 4-Methyl-2-oxopentanoate. (2R,3S)-3-Isopropylmalate + NAD+ <=> (2S)-2-Isopropyl-3-oxosuccinate + NADH + H+ (R04426, EC 1.1.1.85). Catalysed by 3-isopropylmalate dehydrogenase: MRB58_05570, MRB58_05615, leuB (MRB58_10080). Then: 4-Methyl-2-oxopentanoate + CO2 <=> (2S)-2-Isopropyl-3-oxosuccinate (R01652). Non-enzymatic.

Fatty acid biosynthesis, initiation (module M00082, complete in this genome)
Step 1: Acetyl-CoA <=> Malonyl-CoA. ATP + Acetyl-CoA + HCO3- <=> ADP + Orthophosphate + Malonyl-CoA (R00742, EC 6.4.1.2). Catalysed by acetyl-CoA carboxylase, biotin carboxylase subunit: MRB58_04555, accC (MRB58_14475); acetyl-CoA carboxylase carboxyl transferase subunit alpha: MRB58_17580; acetyl-CoA carboxylase carboxyl transferase subunit beta: accD (MRB58_16285); acetyl-CoA carboxylase biotin carboxyl carrier protein: MRB58_04550, accB (MRB58_14480).
Step 2: Malonyl-CoA <=> Malonyl-[acyl-carrier protein]. Malonyl-CoA + Acyl-carrier protein <=> CoA + Malonyl-[acyl-carrier protein] (R01626, EC 2.3.1.39). Catalysed by [acyl-carrier-protein] S-malonyltransferase: MRB58_17750, fabD (MRB58_18880).
Step 3: From the substrate of step 1: Acetyl-CoA <=> Acetyl-[acyl-carrier protein]. Reaction R01624. No gene is listed for this step.
Step 4: Acetyl-[acyl-carrier protein] + Malonyl-[acyl-carrier protein] <=> Acetoacetyl-[acp]. Reaction R04355 (fabB, fabF), as in step 1 of module M00083.
Alternative to steps 3-4: Acetyl-CoA + Malonyl-[acyl-carrier protein] <=> Acetoacetyl-[acp]. Acetyl-CoA + Malonyl-[acyl-carrier protein] <=> Acetoacetyl-[acp] + CoA + CO2 (R10707, EC 2.3.1.180). Catalysed by 3-oxoacyl-[acyl-carrier-protein] synthase III: MRB58_17990.

dTDP-L-Rha biosynthesis, Glc-1P => dTDP-L-Rha (module M00793, complete in this genome)
Step 1: D-Glucose 1-phosphate <=> dTDP-glucose. dTTP + D-Glucose 1-phosphate <=> Diphosphate + dTDP-glucose (R02328, EC 2.7.7.24). Catalysed by glucose-1-phosphate thymidylyltransferase: rfbA (MRB58_24755).
Step 2: dTDP-glucose <=> dTDP-4-oxo-6-deoxy-D-glucose. dTDP-glucose <=> dTDP-4-oxo-6-deoxy-D-glucose + H2O (R06513, EC 4.2.1.46). Catalysed by dTDP-glucose 4,6-dehydratase: rfbB (MRB58_24495).
Step 3: dTDP-4-oxo-6-deoxy-D-glucose <=> dTDP-4-dehydro-beta-L-rhamnose (R06514, EC 5.1.3.13). Catalysed by dTDP-4-dehydrorhamnose 3,5-epimerase: MRB58_21025, rfbC (MRB58_24765).
Step 4: dTDP-4-dehydro-beta-L-rhamnose <=> dTDP-L-rhamnose. dTDP-L-rhamnose + NADP+ <=> dTDP-4-dehydro-beta-L-rhamnose + NADPH + H+ (R02777, EC 1.1.1.133). Catalysed by dTDP-4-dehydrorhamnose reductase: rfbD (MRB58_24760).
